One subsystem of ecoli_k12_genome (kshitijtandon/fisabio-gapseq-workshop), a genome-scale metabolic model of an organism or community that the file does not name: 4 reactions and 2 genes.

1. UDP-N-acetyl-D-glucosamine 2-epimerase, EC 5.1.3.14
   H2O + UDP-N-acetylglucosamine -> UDP + N-Acetyl-D-mannosamine  (cytosol)
   Genes: YP_026253.1
   KEGG R00414; MetaNetX MNXR105025

2. UDP-N-acetyl-D-glucosamine 2-epimerase, EC 5.1.3.14
   UDP-N-acetylglucosamine <-> UDP-N-acetyl-D-mannosamine  (cytosol)
   Genes: YP_026253.1
   MetaNetX MNXR105024

3. N-acetyl-D-mannosamine N-acetylmannosaminohydrolase, EC 5.1.3.14
   H2O + UDP-N-acetyl-D-mannosamine -> UDP + N-Acetyl-D-mannosamine  (cytosol)
   Genes: YP_026253.1
   MetaNetX MNXR107680

4. UDP-N-acetyl-D-glucosamine:undecaprenyl-phosphate N-acetyl-D-glucosamine phosphotransferase, EC 2.7.8.33
   UDP-N-acetylglucosamine + Undecaprenylphosphate <-> UMP + Undecaprenyl diphospho N-acetyl-glucosamine  (cytosol)
   Genes: NP_418231.1

Genes: YP_026253.1, NP_418231.1

Subsystem: Escherichia coli serotype O:85/Salmonella enterica serotype O:17 O antigen biosynthesis